Cardiolipin Biosynthesis CL(16:1(9Z)/18:4(6Z,9Z,12Z,15Z)/18:2(9Z,12Z)/22:6(4Z,7Z,10Z,13Z,16Z,19Z)) (SMP0641326)

Organism: Rattus norvegicus
Category: Metabolite Pathway / Metabolic

Description:
Cardiolipin (CL) is an important component of the inner mitochondrial membrane where it constitutes about 20% of the total lipid composition. It is essential for the optimal function of numerous enzymes that are involved in mitochondrial energy metabolism (Wikipedia). Cardiolipin biosynthesis occurs mainly in the mitochondria, but there also exists an alternative synthesis route for CDP-diacylglycerol that takes place in the endoplasmic reticulum. This second route may supplement this pathway. All membrane-localized enzymes are coloured dark green in the image. First, dihydroxyacetone phosphate (or glycerone phosphate) from glycolysis is used by the cytosolic enzyme glycerol-3-phosphate dehydrogenase [NAD(+)] to synthesize sn-glycerol 3-phosphate. Second, the mitochondrial outer membrane enzyme glycerol-3-phosphate acyltransferase esterifies an acyl-group to the sn-1 position of sn-glycerol 3-phosphate to form 1-acyl-sn-glycerol 3-phosphate (lysophosphatidic acid or LPA). Third, the enzyme 1-acyl-sn-glycerol-3-phosphate acyltransferase converts LPA into phosphatidic acid (PA or 1,2-diacyl-sn-glycerol 3-phosphate) by esterifying an acyl-group to the sn-2 position of the glycerol backbone. PA is then transferred to the inner mitochondrial membrane to continue cardiolipin synthesis. Fourth, magnesium-dependent phosphatidate cytidylyltransferase catalyzes the conversion of PA into CDP-diacylglycerol. Fifth, CDP-diacylglycerol--glycerol-3-phosphate 3-phosphatidyltransferase synthesizes phosphatidylglycerophosphate (PGP). Sixth, phosphatidylglycerophosphatase and protein-tyrosine phosphatase dephosphorylates PGP to form phosphatidylglycerol (PG). Last, cardiolipin synthase catalyzes the synthesis of cardiolipin by transferring a phosphatidyl group from a second CDP-diacylglycerol to PG. It requires a divalent metal cation cofactor.

References:
PMID 15057822, PMID 22673903, PMID 15489334, PMID 15632090